One subsystem of zebraGEM2_model (sysbiolux/IDARE-QuickStart), a genome-scale metabolic model of an organism or community that the file does not name: 19 reactions and 9 genes.
The model file names no subsystems; reactions are grouped by the subsystem or pathway that their identifiers have in BiGG, VMH, KEGG or MetaCyc, so a group may be only a fragment of its pathway.

1. 5,10-methylenetetrahydrofolate:NAD+ oxidoreductase [mitochondria], EC 1.5.1.15
   5,10-Methylenetetrahydrofolate + NAD+ <-> 5,10-Methenyltetrahydrofolate + NADH  (mitochondrial matrix)
   Genes: mthfd2

2. 5,10-methylenetetrahydrofolate:NADP+ oxidoreductase [mitochondria], EC 1.5.1.5
   5,10-Methylenetetrahydrofolate + NADP+ <-> 5,10-Methenyltetrahydrofolate + NADPH  (mitochondrial matrix)
   Genes: mthfd2 or mthfd1l

3. 5,10-Methenyltetrahydrofolate 5-hydrolase (decyclizing) [mitochondria], EC 1.5.1.15, 3.5.4.9
   H2O + 5,10-Methenyltetrahydrofolate <-> 10-Formyltetrahydrofolate + H+  (mitochondrial matrix)
   Genes: mthfd2

4. dihydrofolate:NADP+ oxidoreductase [cytosol], EC 1.5.1.3
   Folate + H+ + NADPH -> 7,8-Dihydrofolate + NADP+  (cytoplasm)
   Genes: dhfr

5. 5-Formiminotetrahydrofolate:L-glutamate N-formiminotransferase [cytosol]
   5forthf c + L-Glutamate <-> N-Formimidoyl-L-glutamate + 5,6,7,8-Tetrahydrofolate  (cytoplasm)
   Genes: ftcd

6. Tetrahydrofolate:L-glutamate gamma-ligase (ADP-forming) [cytosol], EC 6.3.2.17
   ATP + L-Glutamate + 5,6,7,8-Tetrahydrofolate <-> ADP + Phosphate + Tetrahydrofolyl Glu 2 C24H27N8O9  (cytoplasm)
   Genes: fpgs

7. Formate:tetrahydrofolate ligase (ADP-forming) [cytosol]
   ATP + Formate + 5,6,7,8-Tetrahydrofolate -> 10-Formyltetrahydrofolate + ADP + Phosphate  (cytoplasm)
   Genes: mthfd1b

8. 5,10-Methenyltetrahydrofolate 5-hydrolase (decyclizing) [cytosol], EC 1.5.1.15, 3.5.4.9
   H2O + 5,10-Methenyltetrahydrofolate <-> 10-Formyltetrahydrofolate + H+  (cytoplasm)
   Genes: mthfd1b

9. 5-Formyltetrahydrofolate:L-glutamate N-formiminotransferase [cytosol], EC 2.1.2.5
   5-Formyltetrahydrofolate + L-Glutamate <-> N-Formyl-L-glutamate + 5,6,7,8-Tetrahydrofolate  (cytoplasm)
   Genes: ftcd

10. 5-Formyltetrahydrofolate cyclo-ligase (ADP-forming) [mitochondria], EC 6.3.3.2
   5-Formyltetrahydrofolate + ATP + H+ -> ADP + 5,10-Methenyltetrahydrofolate + Phosphate  (mitochondrial matrix)
   Genes: mthfs

11. 5-Formiminotetrahydrofolate ammonia-lyase (cyclizing) [cytosol]
   5forthf c + H+ <-> 5,10-Methenyltetrahydrofolate + Ammonia  (cytoplasm)
   Genes: ftcd

12. 5,10-methylenetetrahydrofolate:NADP+ oxidoreductase [cytosol], EC 1.5.1.5
   5,10-Methylenetetrahydrofolate + NADP+ <-> 5,10-Methenyltetrahydrofolate + NADPH  (cytoplasm)
   Genes: mthfd1b

13. 5,10-methylenetetrahydrofolate:NAD+ oxidoreductase [cytosol], EC 1.5.1.15
   5,10-Methylenetetrahydrofolate + NAD+ <-> 5,10-Methenyltetrahydrofolate + NADH  (cytoplasm)
   Genes: mthfd2

14. Tetrahydrofolyl-[Glu](n):L-glutamate gamma-ligase (ADP-forming) [mitochondria]
   ATP + L-Glutamate -> ADP + Phosphate  (mitochondrial matrix)
   Genes: fpgs

15. tetrahydropteroyl-poly-gamma-glutamate gamma-glutamylhydrolase [extracellular]
   pentaglutamyl folate (THF) + 4 H2O -> 4 L-Glutamate + 5,6,7,8-Tetrahydrofolate  (extracellular space)
   Genes: ggh

16. tetrahydropteroyl-poly-gamma-glutamate gamma-glutamylhydrolase [lysosome]
   pentaglutamyl folate (THF) + 4 H2O -> 4 L-Glutamate + 5,6,7,8-Tetrahydrofolate  (lysosomal lumen)
   Genes: ggh

17. 2-Oxobutanoate dehydrogenase [cytosol], EC 4.3.1.4
   H+ + 5forthf c -> Ammonia + 5,10-Methenyltetrahydrofolate  (cytoplasm)
   Genes: ftcd

18. 5-methyltetrahydrofolate:NADP+ oxidoreductase [cytosol]
   H+ + 5,10-Methylenetetrahydrofolate + NADPH -> 5-Methyltetrahydrofolate + NADP+  (cytoplasm)
   Genes: mthfr

19. 5-methyltetrahydrofolate:NAD+ oxidoreductase [cytosol]
   5-Methyltetrahydrofolate + NAD+ <-> H+ + 5,10-Methylenetetrahydrofolate + NADH  (cytoplasm)
   Genes: mthfr

Subsystem: Folate Metabolism